One subsystem of AGORA2 Streptococcus mutans OMZ175, a genome-scale metabolic model of Streptococcus mutans OMZ175, version 2.01: 4 reactions and 5 genes.

1. 6, 7-Dihydropteridine Reductase, EC 1.5.1.34
   6,7-dihydrobiopterin + H+ + NADH → NAD+ + 5,6,7,8-tetrahydrobiopterin  (cytosol)
   Genes: SMU109_RS02710 or SMU109_RS04240 or SMU109_RS03765
   MetaNetX MNXR97436

2. GTP Cyclohydrolase I, EC 3.5.4.16
   GTP + H2O → 7,8-dihydroneopterin 3-triphosphate(4-) + Formate + H+  (cytosol)
   Genes: 857099.3.102_1.peg
   Rhea 17476; KEGG R00424; MetaNetX MNXR100453

3. 6-Pyruvoyltetrahydropterin Synthase, EC 4.2.3.12
   7,8-dihydroneopterin 3-triphosphate(4-) → 6-pyruvoyl-5,6,7,8-tetrahydropterin + triphosphate(5-)  (cytosol)
   Genes: WP_002265145.1
   Rhea 22051; KEGG R04286; MetaNetX MNXR103331

4. NADPH:6, 7-Dihydropteridine Oxidoreductase Ec:1.5.1.34
   6,7-dihydrobiopterin + H+ + NADPH → NADP+ + 5,6,7,8-tetrahydrobiopterin  (cytosol)
   Genes: SMU109_RS02710 or SMU109_RS04240 or SMU109_RS03765
   MetaNetX MNXR105334

Subsystem: Tetrahydrobiopterin metabolism